Path2Models BMID000000142844: Cysteine and methionine metabolism
Organism: Escherichia coli Xuzhou21
34 reactions and 26 genes.
The model assigns no subsystems; reactions are grouped by the KEGG pathway of their KEGG reaction, so a group may be only a fragment of its pathway. Arrows are two-way because the pipeline did not curate directions.

1. ATP:L-aspartate 4-phosphotransferase (MNXR861_i), EC 2.7.2.4
   ATP + L-aspartate(1-) ⇌ 4-phosphonato-L-aspartic acid(2-) + ADP  (intracellular)
   Genes: CDCO157_0002 or CDCO157_4610 or CDCO157_4690
   KEGG R00480

2. L-Aspartate-4-semialdehyde:NADP+ oxidoreductase (phosphorylating) (MNXR832_i), EC 1.2.1.11
   H(+) + 4-phosphonato-L-aspartic acid(2-) + NADPH ⇌ L-aspartate 4-semialdehyde + NADP(+) + phosphate  (intracellular)
   Genes: CDCO157_4019
   KEGG R02291

3. L-Homoserine:NAD+ oxidoreductase (MNXR3044_i), EC 1.1.1.3
   H(+) + NADH(2-) + L-aspartate 4-semialdehyde ⇌ L-homoserine zwitterion + NAD(+)  (intracellular)
   Genes: CDCO157_0002 or CDCO157_4610
   KEGG R01773

4. L-homoserine:NADP+ oxidoreductase (MNXR3045_i), EC 1.1.1.3
   H(+) + L-aspartate 4-semialdehyde + NADPH ⇌ L-homoserine zwitterion + NADP(+)  (intracellular)
   Genes: CDCO157_0002 or CDCO157_4610
   KEGG R01775

5. Succinyl-CoA:L-homoserine O-succinyltransferase (MNXR3051_i), EC 2.3.1.46
   CoA + O-succinyl-L-homoserinate(1-) ⇌ L-homoserine zwitterion + succinyl-CoA(5-)  (intracellular)
   Genes: CDCO157_4672
   KEGG R01777

6. Methylthioadenosine methylthioribohydrolase (MNXR55735_i), EC 3.2.2.16, 3.2.2.9
   adenine + 5-S-methyl-5-thio-alpha-D-ribofuranose ⇌ 5'-S-methyl-5'-thioadenosine + H2O  (intracellular)
   Genes: CDCO157_0161
   KEGG R01401

7. S-adenosylmethioninamine:putrescine 3-aminopropyltransferase (MNXR4892_i), EC 2.5.1.16
   H(+) + spermidine(3+) + 5'-S-methyl-5'-thioadenosine ⇌ putrescine + S-adenosylmethioninaminium  (intracellular)
   Genes: CDCO157_0123
   KEGG R01920

8. S-adenosyl-L-methionine carboxy-lyase [(5-deoxy-5-adenosyl)(3-aminopropyl)methylsulfonium-forming] (MNXR484_i), EC 4.1.1.50
   H(+) + S-adenosyl-L-methionine ⇌ CO(2) + S-adenosylmethioninaminium  (intracellular)
   Genes: CDCO157_0122
   KEGG R00178

9. S-adenosylmethioninamine:spermidine 3-aminopropyltransferase (MNXR4895_i), EC 2.5.1.16, 2.5.1.22
   H(+) + 5'-S-methyl-5'-thioadenosine + spermine(4+) ⇌ spermidine(3+) + S-adenosylmethioninaminium  (intracellular)
   Genes: CDCO157_0123
   KEGG R02869

10. L-cystathionine L-homocysteine-lyase (deaminating; pyruvate-forming) (MNXR1361_i), EC 4.4.1.8
   H2O + L-cystathionine dizwitterion ⇌ homocysteine zwitterion + NH4(+) + pyruvate  (intracellular)
   Genes: CDCO157_2163 or CDCO157_3635
   KEGG R01286

11. 5-Methyltetrahydrofolate:L-homocysteine S-methyltransferase (MNXR3495_i), EC 2.1.1.13, 2.1.1.14
   L-methionine zwitterion + (6S)-5,6,7,8-tetrahydrofolate ⇌ homocysteine zwitterion + 5-methyltetrahydrofolate(2-)  (intracellular)
   Genes: CDCO157_4678 or CDCO157_4497
   KEGG R00946

12. 5-Methyltetrahydropteroyltri-L-glutamate:L-homocysteine S-methyltransferase (MNXR7613_i), EC 2.1.1.14
   homocysteine zwitterion + 5-methyltetrahydropteroyltri-L-glutamate(4-) ⇌ tetrahydropteroyltri-L-glutamate(4-) + L-methionine zwitterion  (intracellular)
   Genes: CDCO157_4497 or CDCO157_4678
   KEGG R04405

13. R07396 (MNXR32571_i), EC 2.6.1.2, 2.6.1.42, 2.6.1.5, 2.6.1.57, 2.6.1.6, 2.6.1.73
   4-methylthio-2-oxobutanoate + L-glutamate ⇌ 2-oxoglutarate + L-methionine zwitterion  (intracellular)
   Genes: CDCO157_4719
   KEGG R07396

14. ATP:L-methionine S-adenosyltransferase (MNXR3487_i), EC 2.5.1.6
   H2O + ATP + L-methionine zwitterion ⇌ diphosphate(3-) + S-adenosyl-L-methionine + phosphate  (intracellular)
   Genes: CDCO157_3569
   KEGG R00177

15. S-Adenosyl-L-methionine:DNA (cytosine-5-)-methyltransferase (MNXR59724_i), EC 2.1.1.37
   H(+) + a DNA 5-methylcytosine + S-adenosyl-L-homocysteine ⇌ DNA-Cytosines + S-adenosyl-L-methionine  (intracellular)
   Genes: CDCO157_2493
   KEGG R04858

16. S-Adenosyl-L-methionine:L-homocysteine S-methyltransferase (MNXR2929_i), EC 2.1.1.-, 2.1.1.10
   H(+) + S-adenosyl-L-homocysteine + L-methionine zwitterion ⇌ homocysteine zwitterion + S-adenosyl-L-methionine  (intracellular)
   Genes: CDCO157_4497 or CDCO157_4678
   KEGG R00650

17. S-(5-deoxy-D-ribos-5-yl)-L-homocysteine homocysteine-lyase [(4S)-4,5-dihydroxypentan-2,3-dione-forming] (MNXR4623_i), EC 4.4.1.21
   homocysteine zwitterion + (S)-4,5-dihydroxypentane-2,3-dione ⇌ S-(5-deoxy-D-ribos-5-yl)-L-homocysteine zwitterion  (intracellular)
   Genes: CDCO157_3310
   KEGG R01291

18. S-Adenosyl-L-homocysteine homocysteinylribohydrolase (MNXR579_i), EC 3.2.2.9
   adenine + S-(5-deoxy-D-ribos-5-yl)-L-homocysteine zwitterion ⇌ S-adenosyl-L-homocysteine + H2O  (intracellular)
   Genes: CDCO157_0161
   KEGG R00194

19. O4-succinyl-L-homoserine:hydrogen sulfide S-(3-amino-3-carboxypropyl)transferase (MNXR32404_i), EC 2.5.1.-, 2.5.1.48, 4.2.99.9
   O-succinyl-L-homoserinate(1-) + hydrogen sulfide ⇌ homocysteine zwitterion + succinate(2-)  (intracellular)
   Genes: CDCO157_4609
   KEGG R01288

20. O-acetyl-L-homoserine acetate-lyase (L-homocysteine forming) (MNXR14935_i), EC 2.5.1.49
   H(+) + thioredoxin + trioxidosulfanidosulfate(1-) + O-acetyl-L-homoserine zwitterion ⇌ homocysteine zwitterion + thioredoxin disulfide + acetate + HSO(3)(-)  (intracellular)
   Genes: CDCO157_4609
   KEGG R02026

21. O3-acetyl-L-serine:hydrogen-sulfide 2-amino-2-carboxyethyltransferase (MNXR30965_i), EC 2.5.1.47, 2.5.1.49, 2.5.1.65, 4.2.99.8
   acetate + L-cysteine zwitterion ⇌ O-acetyl-L-serine zwitterion + hydrogen sulfide  (intracellular)
   Genes: CDCO157_3051 or CDCO157_3057
   KEGG R00897

22. acetyl-CoA:L-serine O-acetyltransferase (MNXR4808_i), EC 2.3.1.30
   CoA + O-acetyl-L-serine zwitterion ⇌ acetyl-CoA(4-) + L-serine  (intracellular)
   Genes: CDCO157_4222
   KEGG R00586

23. L-Serine hydro-lyase (MNXR4815_i), EC 4.3.1.17
   2-aminoacrylic acid + H2O ⇌ L-serine  (intracellular)
   Genes: CDCO157_2357 or CDCO157_3412 or CDCO157_3733
   KEGG R00590

24. O3-Acetyl-L-serine acetate-lyase (adding hydrogen sulfide) (MNXR1354_i), EC 2.5.1.47, 2.5.1.48
   H(+) + S-sulfo-L-cysteine + acetate ⇌ trioxidosulfanidosulfate(1-) + O-acetyl-L-serine zwitterion  (intracellular)
   Genes: CDCO157_3057
   KEGG R03132

25. 3-Mercaptopyruvate:cyanide sulfurtransferase (MNXR5885_i), EC 2.8.1.2
   pyruvate + trioxidosulfanidosulfate(1-) ⇌ 3-mercaptopyruvate + HSO(3)(-)  (intracellular)
   Genes: CDCO157_2297 or CDCO157_3154
   KEGG R03105

26. D-cysteine sulfide-lyase (deaminating; pyruvate-forming) (MNXR33930_i), EC 4.4.1.15
   H2O + D-cysteine zwitterion ⇌ H(+) + NH4(+) + pyruvate + hydrogen sulfide  (intracellular)
   Genes: CDCO157_2456A
   KEGG R01874

27. L-Cysteine hydrogen-sulfide-lyase (deaminating; pyruvate-forming) (MNXR32753_i), EC 4.1.99.1, 4.4.1.1, 4.4.1.8
   H2O + L-cysteine zwitterion ⇌ H(+) + NH4(+) + pyruvate + hydrogen sulfide  (intracellular)
   Genes: CDCO157_2163 or CDCO157_3635
   KEGG R00782

28. O-acetyl-L-homoserine:hydrogen sulfide S-(3-amino-3-carboxypropyl)transferase (MNXR30666_i), EC 2.5.1.49, 4.2.99.10, 4.2.99.8
   O-acetyl-L-homoserine zwitterion + hydrogen sulfide ⇌ homocysteine zwitterion + acetate  (intracellular)
   Genes: CDCO157_4609
   KEGG R01287

29. O-Acetyl-L-homoserine succinate-lyase (adding cysteine) (MNXR3488_i), EC 2.5.1.48, 2.5.1.49, 4.2.99.9
   H(+) + acetate + L-cystathionine dizwitterion ⇌ L-cysteine zwitterion + O-acetyl-L-homoserine zwitterion  (intracellular)
   Genes: CDCO157_4609
   KEGG R03217

30. O-Succinyl-L-homoserine succinate-lyase (adding cysteine) (MNXR4843_i), EC 2.5.1.48, 4.2.99.9
   H(+) + succinate(2-) + L-cystathionine dizwitterion ⇌ L-cysteine zwitterion + O-succinyl-L-homoserinate(1-)  (intracellular)
   Genes: CDCO157_4609
   KEGG R03260

31. O-Succinyl-L-homoserine succinate-lyase (deaminating; 2-oxobutanoate-forming) (MNXR4845_i), EC 2.5.1.48, 4.2.99.9
   H(+) + H2O + O-succinyl-L-homoserinate(1-) ⇌ 2 H(+) + NH4(+) + 2-oxobutanoate + succinate(2-)  (intracellular)
   Genes: CDCO157_4609
   KEGG R00999

32. L-Cystine L-Cysteine-lyase (deaminating) (MNXR1351_i), EC 4.4.1.1, 4.4.1.8
   H2O + L-cystine zwitterion ⇌ NH4(+) + pyruvate + 3-disulfanyl-L-alanine zwitterion  (intracellular)
   Genes: CDCO157_2163 or CDCO157_3635
   KEGG R02408

33. L-Methionine:oxygen oxidoreductase (deaminating) (MNXR10201_i), EC 1.4.3.2
   H2O + dioxygen + L-methionine zwitterion ⇌ NH4(+) + hydrogen peroxide + 4-methylthio-2-oxobutanoate  (intracellular)
   Genes: CDCO157_4719
   KEGG R00648

34. Trimethylaminoacetate:L-homosysteine S-methyltransferase (MNXR949_i), EC 2.1.1.5
   homocysteine zwitterion + betaine ⇌ N,N-dimethylglycine zwitterion + L-methionine zwitterion  (intracellular)
   Genes: CDCO157_4497 or CDCO157_4678
   KEGG R02821

Genes: CDCO157_0002, CDCO157_4610, CDCO157_4690, CDCO157_4019, CDCO157_4719, CDCO157_0161, CDCO157_0123, CDCO157_0122, CDCO157_4678, CDCO157_4497, CDCO157_2163, CDCO157_3635, CDCO157_3569, CDCO157_2493, CDCO157_3310, CDCO157_4609, CDCO157_3051, CDCO157_3057, CDCO157_4222, CDCO157_2357, CDCO157_3412, CDCO157_3733, CDCO157_2456A, CDCO157_2297, CDCO157_3154, CDCO157_4672